Carbohydrate Metabolism:Ascorbate and aldarate metabolism in an organism or community that the file does not name
Subsystem of iCY1106 (ModelSEED/ModelSEEDDatabase), a genome-scale metabolic model of an organism or community that the file does not name. It holds 4 reactions and 6 genes.

- 2 H2O + nad+ + Glucurone -> 2 H+ + NADH + Glucarate in the cytoplasm. aldehyde dehydrogenase (EC 1.2.1.3), encoded by (MA-073-414) or (MA-115-3) or (MA-090-227) or (MA-173-218).
- nad+ + 2 H2O + Glucurone -> NADH + 2 H+ + Glucarate in the mitochondrion. aldehyde dehydrogenase (EC 1.2.1.3), encoded by (MA-173-218) or (MA-184-103).
- L-Gulonolactone + oxygen <-> L-xylo-Hexulonolactone + hydrogen peroxide in the cytoplasm. L-gulonolactone oxidase (EC 1.1.3.8), encoded by MA-055-113.
- L-xylo-Hexulonolactone -> H+ + Ascorbic acid in the cytoplasm. L-gulonolactone oxidase (EC 1.1.3.8), encoded by MA-055-113.